Methane metabolism in an organism or community that the file does not name
Subsystem of Mergem of new_model translated to metanetx (mergem v1.1.0) (natJimenez/eukaryo_methods), a genome-scale metabolic model of an organism or community that the file does not name. It holds 9 reactions and 18 genes.
The model file names no subsystems; reactions are grouped by the subsystem or pathway that their identifiers have in BiGG, VMH, KEGG or MetaCyc, so a group may be only a fragment of its pathway.

- S-(Hydroxymethyl)Glutathione + Nad <=> S-Formylglutathione + Nadh + H+ in the cytosol. Rxn-2962.M.Chlamyexp.Nad_Nadh, encoded by chro:CXB49_00600 or kko:Kkor_2048 or mii:BTJ40_18850 or alr:DS731_20130 or mict:FIU95_17590.
- H2O + S-Formylglutathione <=> Gsh + Formate + H+ in the cytosol. S-Formylglutathione-Hydrolase-Rxn.V, encoded by acr:Acry_0002.
- Nadp + Formate => Nadph + Co2 in the cytosol. Formate Dehydrogenase (Nadp+), encoded by geb:GM18_3695.
- Glycerone-Phosphate + Glyceraldehyde3-Phosphate <=> D-Fructose-1,6-Bisphosphate in the cytosol. Fructose-Bisphosphate Aldolase, Putative, encoded by xtn:FD63_14870 or alg:AQULUS_18120 or fer:FNB15_11875 or sdf:ACG33_10965.
- H2O + D-Fructose-1,6-Bisphosphate <=> Phosphate + D-Fructose-6-Phosphate in the cytosol. Fructose-1,6-Bisphosphatase, Putative / D-Fructose-1,6-Bisphosphate 1-Phosphohydrolase, Putative / Fbpase, Putative, encoded by dms:E8L03_04450 or dav:DESACE_06075.
- Atp + D-Fructose-6-Phosphate <=> Adp + H+ + D-Fructose-1,6-Bisphosphate in the cytosol. Phosphofructokinase, encoded by app:CAP2UW1_0237.
- Coenzyme F420 + Atp + L-Glutamate => Coenzyme F420-3 + Adp + Phosphate + H+ in the cytosol. L-Glutamate:Coenzyme Gamma-F420-2 (Adp-Forming), encoded by smaz:LH19_12250.
- H4Mpt + L-Serine <=> 5,10-Methylenetetrahydromethanopterin + H2O + Glycine in the cytosol. 5,10-Methylenetetrahydromethanopterin:Glycine Hydroxymethyltransferase, encoded by mib:UY43_C0001G0350 or hmr:Hipma_1306.
- L-Glutamate + Methanamine <=> N-Methyl-L-Glutamate + Nh3 in the cytosol. Methylamine:L-Glutamate N-Methyltransferase, encoded by sedi:EBB79_13000.

Genes: chro:CXB49_00600, kko:Kkor_2048, mii:BTJ40_18850, alr:DS731_20130, mict:FIU95_17590, xtn:FD63_14870, alg:AQULUS_18120, fer:FNB15_11875, sdf:ACG33_10965, dms:E8L03_04450, dav:DESACE_06075, smaz:LH19_12250, mib:UY43_C0001G0350, hmr:Hipma_1306, sedi:EBB79_13000, app:CAP2UW1_0237, acr:Acry_0002, geb:GM18_3695